One subsystem of EMBL GEMs Bacillus smithii DSM 4216, a genome-scale metabolic model of Bacillus smithii DSM 4216: 8 reactions and 6 genes.
The model file names no subsystems; reactions are grouped by the subsystem or pathway that their identifiers have in BiGG, VMH, KEGG or MetaCyc, so a group may be only a fragment of its pathway.

1. Murein D,D-carboxypeptidase (murein5p3p) (periplasm), EC 3.4.16.4
   H2O + Two linked disacharide pentapeptide and tripeptide murein units (uncrosslinked, middle of chain) => D-Alanine + Two linked disacharide tetrapeptide and tripeptide murein units (uncrosslinked, middle of chain)  (periplasm)
   Genes: BSM4216_RS00070 [WP_003352270_1] or WP_048622519.1

2. Murein polymerizing transglycosylase
   2 Undecaprenyl-diphospho-N-acetylmuramoyl-(N-acetylglucosamine)-L-ala-D-glu-meso-2,6-diaminopimeloyl-D-ala-D-ala [cytosol] => 2 H+ [cytosol] + 2 Undecaprenyl diphosphate [cytosol] + Two linked disacharide pentapeptide murein units (uncrosslinked, middle of chain) [periplasm]
   Genes: BSM4216_RS06080 [WP_048623099_1] or BSM4216_RS15220 [WP_048624263_1]

3. Murein crosslinking transpeptidase 1A:(A2pm->D-ala) (periplasm)
   Two linked disacharide pentapeptide murein units (uncrosslinked, middle of chain) => D-Alanine + Two disacharide linked murein units, pentapeptide crosslinked tetrapeptide (A2pm->D-ala) (middle of chain)  (periplasm)
   Genes: WP_048623691.1 or BSM4216_RS01985 [WP_082142224_1]

4. Murein D,D-carboxypeptidase (murein5px4p) (periplasm), EC 3.4.16.4
   H2O + Two disacharide linked murein units, pentapeptide crosslinked tetrapeptide (A2pm->D-ala) (middle of chain) => D-Alanine + Two disacharide linked murein units, tetrapeptide corsslinked tetrapeptide (A2pm->D-ala) (middle of chain)  (periplasm)
   Genes: BSM4216_RS00070 [WP_003352270_1] or WP_048622519.1

5. Murein crosslinking transpeptidase 1B:(A2pm->A2pm) (periplasm)
   Two linked disacharide pentapeptide murein units (uncrosslinked, middle of chain) => D-Alanyl-D-alanine + Two disacharide linked murein units, pentapeptide corsslinked tripeptide (A2pm->A2pm) (middle of chain)  (periplasm)
   Genes: BSM4216_RS01985 [WP_082142224_1]

6. Murein L,D-carboxypeptidase (murein5px3p) (periplasm), EC 3.4.17.13
   H2O + Two disacharide linked murein units, pentapeptide corsslinked tripeptide (A2pm->A2pm) (middle of chain) => D-Alanyl-D-alanine + Two disacharide linked murein units, tripeptide crosslinked tripeptide (A2pm->A2pm) (middle of chain)  (periplasm)

7. Murein D,D-carboxypeptidase (murein5p5p) (periplasm), EC 3.4.16.4
   H2O + Two linked disacharide pentapeptide murein units (uncrosslinked, middle of chain) => D-Alanine + Two linked disacharide pentapeptide and tetrapeptide murein units (uncrosslinked, middle of chain)  (periplasm)
   Genes: BSM4216_RS00070 [WP_003352270_1] or WP_048622519.1

8. Murein D,D-carboxypeptidase (murein5p4p) (periplasm), EC 3.4.16.4
   H2O + Two linked disacharide pentapeptide and tetrapeptide murein units (uncrosslinked, middle of chain) => D-Alanine + Two linked disacharide tetrapeptide murein units (uncrosslinked, middle of chain)  (periplasm)
   Genes: BSM4216_RS00070 [WP_003352270_1] or WP_048622519.1

Genes: WP_048623691.1, BSM4216_RS01985, BSM4216_RS00070, WP_048622519.1, BSM4216_RS06080, BSM4216_RS15220

Subsystem: Murein Biosynthesis